One subsystem of AGORA 1.03 Enterococcus casseliflavus ATCC 12755, a genome-scale metabolic model of Enterococcus casseliflavus ATCC 12755: 60 reactions and 28 genes.

- CMP + 2 proton + Plasmenylethanolamine ⇌ 1-Alkenyl-2-acylglycerol + CDP-ethanolamine(1-) in the cytosol. R07384, encoded by g.3600.peg.1838.
- N-Acetyl-beta-D-mannosaminyl-1,4-N-acetyl-D- glucosaminyldiphosphoundecaprenol + 45 CDPglycerol ⇌ 45 CMP + 45 proton + Prenol-45n teichoic acid in the cytosol. CDP-glycerol polyglycerophosphate glycerophosphotransferase, encoded by g.3600.peg.1866 and unknown gene.
- 45 D-alanine + 45 ATP + Prenol-45n teichoic acid → 45 AMP + 45 Water + 45 Diphosphate + Prenol-45n teichoic acid-alanine substituted in the cytosol. D-alanine-polyphosphoribitol ligase, encoded by g.3600.peg.2152 and g.3600.peg.2988 and g.3600.peg.2201 and g.3600.peg.2849.
- Peptidoglycan polymer (n-1 subunits) + Prenol-45n teichoic acid-alanine substituted ⇌ glycerol teichoic acid (n=45), linked, D-ala substituted + Undecaprenyl phosphate in the cytosol. Teichoic acid D-alanine substituted export, encoded by g.3600.peg.1113 and (g.3600.peg.1964 or g.3600.peg.1176).
- UDP-N-acetyl-alpha-D-glucosamine(2-) + Undecaprenyl phosphate → UMP + Undecaprenyl diphospho N-acetyl-glucosamine in the cytosol. UDP-N-acetylglucosamine:undecaprenylphosphate N-acetylglucosamine -1-phosphate transferase, encoded by g.3600.peg.1258.
- Water + 30 UDP-N-acetyl-D-galactosamine(2-) + 30 UDPglucose ⇌ minor teichoic acid (acetylgalactosamine glucose phosphate, n=30) + 30 UDP + 30 UMP in the cytosol. Minor teichoic acid synthesis (n=30), encoded by unknown gene.
- UDP-N-acetylmuramoyl-L-alanyl-gamma-D-glutamyl-L-lysyl-D-alanyl-D-alanine + Undecaprenyl phosphate → Undecaprenyl-diphospho-N-acetylmuramoyl-L-alanyl-gamma-D-glutamyl-L-lysyl-D-alanyl-D-alanine + UMP in the cytosol. phospho-N-acetylmuramoyl-pentapeptide-transferase (gamma-glutamate) (EC 2.7.8.13), encoded by g.3600.peg.1838.
- Undecaprenyl-diphospho-N-acetylmuramoyl-L-alanyl-gamma-D-glutamyl-L-lysyl-D-alanyl-D-alanine + UDP-N-acetyl-alpha-D-glucosamine(2-) → proton + Undecaprenyl-diphospho-N-acetylmuramoyl-(N-acetylglucosamine)-L-alanyl-gamma-D-glutamyl-L-lysyl-D-alanyl-D-alanine + UDP in the cytosol. UDP-N-acetylglucosamine-N-acetylmuramyl-(pentapeptide)pyrophosphoryl-undecaprenol N-acetylglucosamine transferase (EC 2.4.1.227), encoded by g.3600.peg.1302.
- ATP + Ammonium + Undecaprenyl-diphospho-N-acetylmuramoyl-(N-acetylglucosamine)-L-alanyl-gamma-D-glutamyl-L-lysyl-D-alanyl-D-alanine → ADP + proton + hydrogenphosphate + Undecaprenyl-diphospho-N-acetylmuramoyl-(N-acetylglucosamine)-L-alanyl-D-isoglutaminyl-L-lysyl-D-alanyl-D-alanine in the cytosol. glutamine synthetase (uaaGgla) (EC 6.3.1.2, 6.3.5.-), encoded by g.3600.peg.2843.
- Undecaprenyl phosphate + UDP-N-acetylmuramoyl-L-alanyl-D-glutamyl-meso-2,6-diaminopimeloyl-D-alanyl-D-alanine → Undecaprenyl-diphospho-N-acetylmuramoyl-L-alanyl-D-glutamyl-meso-2,6-diaminopimeloyl-D-alanyl-D-alanine + UMP in the cytosol. phospho-N-acetylmuramoyl-pentapeptide-transferase (meso-2,6-diaminopimelate) (EC 2.7.8.13), encoded by g.3600.peg.1838.
- UDP-N-acetyl-alpha-D-glucosamine(2-) + Undecaprenyl-diphospho-N-acetylmuramoyl-L-alanyl-D-glutamyl-meso-2,6-diaminopimeloyl-D-alanyl-D-alanine → proton + Undecaprenyl-diphospho-N-acetylmuramoyl-(N-acetylglucosamine)-L-ala-D-glu-meso-2,6-diaminopimeloyl-D-ala-D-ala + UDP in the cytosol. UDP-N-acetylglucosamine-N-acetylmuramyl-(pentapeptide)pyrophosphoryl-undecaprenol N-acetylglucosamine transferase (EC 2.4.1.227), encoded by g.3600.peg.1302.
- ATP + Ammonium + Undecaprenyl-diphospho-N-acetylmuramoyl-(N-acetylglucosamine)-L-ala-D-glu-meso-2,6-diaminopimeloyl-D-ala-D-ala → ADP + proton + hydrogenphosphate + Undecaprenyl-diphospho-N-acetylmuramoyl-(N-acetylglucosamine)-L-alanyl-D-glutaminyl-meso-2,6-diaminopimeloyl-D-alanyl-D-alanine in the cytosol. glutamine synthetase (uaagmda) (EC 6.3.1.2), encoded by g.3600.peg.2843.
- Peptidoglycan polymer (n-1 subunits) + proton + Undecaprenyl-diphospho-N-acetylmuramoyl-(N-acetylglucosamine)-L-ala-D-glu-meso-2,6-diaminopimeloyl-D-ala-D-ala → Peptidoglycan polymer (n subunits) + carbon dioxide + Undecaprenyl diphosphate in the cytosol. Peptidoglycan subunit synthesis, encoded by g.3600.peg.3073 or g.3600.peg.837 or g.3600.peg.2584.
- Water + Undecaprenyl diphosphate → proton + hydrogenphosphate + Undecaprenyl phosphate in the cytosol. undecaprenyl-diphosphatase, encoded by g.3600.peg.1445.
- Peptidoglycan polymer (n-1 subunits) + Prenol-45n teichoic acid-glucose substituted ⇌ glycerol teichoic acid (n=45), linked, glucose substituted + Undecaprenyl phosphate in the cytosol. Teichoic acid glucose substituted export, encoded by g.3600.peg.1113 and (g.3600.peg.1964 or g.3600.peg.1176).
- Peptidoglycan polymer (n-1 subunits) + Prenol-45n teichoic acid ⇌ glycerol teichoic acid (n=45), linked, unsubstituted + Undecaprenyl phosphate in the cytosol. Teichoic acid unsubstituted export, encoded by g.3600.peg.1113 and (g.3600.peg.1964 or g.3600.peg.1176).
- Prenol-45n teichoic acid + 45 UDPglucose ⇌ 45 proton + Prenol-45n teichoic acid-glucose substituted + 45 UDP in the cytosol. Polyglycerol-phosphate alpha-glucosyltransferase, encoded by unknown gene.
- Ethanolamine → acetaldehyde + Ammonium in the cytosol. Ethanolamine ammonia-lyase (EC 4.3.1.7), encoded by g.3600.peg.1105.
- Acetyl-CoA + D-Glucosamine 1-phosphate → N-Acetyl-D-glucosamine 1-phosphate + Coenzyme A + proton in the cytosol. glucosamine-1-phosphate N-acetyltransferase (EC 2.3.1.157, 2.3.1.4), encoded by 888066.3.peg.2340.
- ATP + Ammonium + Undecaprenyl-diphospho-N-acetylmuramoyl-(N-acetylglucosamine)-L-alanyl-D-glutamyl-L-lysyl-D-alanyl-D-alanine → ADP + proton + hydrogenphosphate + Undecaprenyl-diphospho-N-acetylmuramoyl-(N-acetylglucosamine)-L-alanyl-D-glutaminyl-L-lysyl-D-alanyl-D-alanine in the cytosol. glutamine synthetase (uaaAgld) (EC 6.3.1.2), encoded by g.3600.peg.2843.
- Glycerol 3-phosphate + fa6coa,Iso-C16:0 CoA Isohexadecanoyl-CoA ⇌ 1-hexadecanoyl-sn-glycerol 3-phosphate + Coenzyme A in the cytosol. Hexadecanoyl(palmitoyl)-glycerol-3-phosphate O-acyltransferase, encoded by g.3600.peg.804 and g.3600.peg.1423.
- 1,2-Diisoheptadecanoyl-sn-glycerol + UDPglucose ⇌ proton + Monoglucosyl-1,2 diisoheptadecanoylglycerol + UDP in the cytosol. isoheptadecanoyl-UDP-glucosyltransferase (monoglucosyl), encoded by unknown gene.
- Monoglucosyl-1,2 diisoheptadecanoylglycerol + UDPglucose ⇌ Diglucosyl-1,2 diisoheptadecanoylglycerol + proton + UDP in the cytosol. isoheptadecanoyl-UDP-glucosyltransferase (diglucosyl), encoded by unknown gene.
- 24 CDPglycerol + Diglucosyl-1,2 diisoheptadecanoylglycerol ⇌ 24 CMP + 24 proton + Isoheptadecanoyllipoteichoic acid (n=24), linked, unsubstituted in the cytosol. isoheptadecanoyl-lipoteichoic acid synthesis (n=24), linked, unsubstituted, encoded by unknown gene.
- Isoheptadecanoyllipoteichoic acid (n=24), linked, unsubstituted + 24 UDPglucose ⇌ 24 proton + Isoheptadecanoyllipoteichoic acid (n=24), linked, glucose substituted + 24 UDP in the cytosol. Isoheptadecanoyl-lipoteichoic acid synthesis n=24 linked glucose substituted, encoded by unknown gene.
- 24 D-alanine + 24 ATP + Isoheptadecanoyllipoteichoic acid (n=24), linked, unsubstituted → 24 AMP + 24 Water + Isoheptadecanoyllipoteichoic acid (n=24), linked, D-alanine substituted + 24 Diphosphate in the cytosol. Isoheptadecanoyl-lipoteichoic acid synthesis n=24 unlinked D-alanine substituted, encoded by g.3600.peg.2201.
- Isoheptadecanoyllipoteichoic acid (n=24), linked, unsubstituted + 24 UDP-N-acetyl-alpha-D-glucosamine(2-) ⇌ 24 proton + Isoheptadecanoyllipoteichoic acid (n=24), linked, N-acetyl-D-glucosamine + 24 UDP in the cytosol. isoheptadecanoyl-lipoteichoic acid synthesis (n=24), linked, N-acetylglucosamine substituted, encoded by g.3600.peg.1258.
- D-Glucosamine 1-phosphate ⇌ D-Glucosamine 6-phosphate in the cytosol. phosphoglucosamine mutase (EC 5.4.2.10), encoded by 888066.3.peg.1698.
- Glycerol 3-phosphate + Stearoyl-CoA (n-C18:0CoA) → 1-octadecanoyl-sn-glycerol 3-phosphate + Coenzyme A in the cytosol. Stearoyl-glycerol-3-phosphate O-acyltransferase, encoded by g.3600.peg.804 and g.3600.peg.1423.
- 1,2-Diacyl-sn-glycerol (dioctadecanoyl, n-C18:0) + UDPglucose → proton + Monoglucosyl-1,2 distearoylglycerol + UDP in the cytosol. Stearoyl-UDP-glucosyltransferase monoglucosyl, encoded by unknown gene.
- Monoglucosyl-1,2 distearoylglycerol + UDPglucose → Diglucosyl-1,2 distearoylglycerol + proton + UDP in the cytosol. Stearoyl-UDP-glucosyltransferase diglucosyl, encoded by unknown gene.
- 24 CDPglycerol + Diglucosyl-1,2 distearoylglycerol ⇌ 24 CMP + 24 proton + Stearoyllipoteichoic acid (n=24), linked, unsubstituted in the cytosol. stearoyl-lipoteichoic acid synthesis (n=24), linked, unsubstituted, encoded by unknown gene.
- Stearoyllipoteichoic acid (n=24), linked, unsubstituted + 24 UDPglucose ⇌ 24 proton + Stearoyllipoteichoic acid (n=24), linked, glucose substituted + 24 UDP in the cytosol. Stearoyl-lipoteichoic acsd synthesis n=24 linked glucose substituted, encoded by unknown gene.
- 24 D-alanine + 24 ATP + Stearoyllipoteichoic acid (n=24), linked, unsubstituted → 24 AMP + 24 Water + 24 Diphosphate + Stearoyllipoteichoic acid (n=24), linked, D-alanine substituted in the cytosol. Stearoyl-lipoteichoic acid synthesis n=24 unlinked D-alanine substituted, encoded by g.3600.peg.2201.
- Stearoyllipoteichoic acid (n=24), linked, unsubstituted + 24 UDP-N-acetyl-alpha-D-glucosamine(2-) ⇌ 24 proton + Stearoyllipoteichoic acid (n=24), linked, N-acetyl-D-glucosamine + 24 UDP in the cytosol. stearoyl-lipoteichoic acid synthesis (n=24), linked, N-acetylglucosamine substituted, encoded by g.3600.peg.1258.
- Glycerol 3-phosphate + Tetradecanoyl-CoA (n-C14:0CoA) ⇌ 1-tetradecanoyl-sn-glycerol 3-phosphate + Coenzyme A in the cytosol. Tetradecanoyl-CoA(myristoyl)-glycerol-3-phosphate O-acyltransferase, encoded by g.3600.peg.1423 and g.3600.peg.804.
- dTDP-4-dehydro-6-deoxy-alpha-D-glucose(2-) → dTDP-4-dehydro-6-deoxy-L-mannose(2-) in the cytosol. DTDP-4-Dehydrorhamnose 3, 5-Epimerase (EC 5.1.3.13), encoded by g.3600.peg.1977.
- 24 CDPglycerol + Diglucosyl-1,2 dianteisoheptadecanoylglycerol ⇌ Anteisoheptadecanoyllipoteichoic acid (n=24), linked, unsubstituted + 24 CMP + 24 proton in the cytosol. anteisoheptadecanoyl-lipoteichoic acid synthesis (n=24), linked, unsubstituted, encoded by unknown gene.
- Anteisoheptadecanoyllipoteichoic acid (n=24), linked, unsubstituted + 24 UDPglucose ⇌ Anteisoheptadecanoyllipoteichoic acid (n=24), linked, glucose substituted + 24 proton + 24 UDP in the cytosol. Anteisoheptadecanoyl-lipoteichoic acid synthesis n=24 linked glucose substituted, encoded by unknown gene.
- Anteisoheptadecanoyllipoteichoic acid (n=24), linked, unsubstituted + 24 D-alanine + 24 ATP → Anteisoheptadecanoyllipoteichoic acid (n=24), linked, D-alanine substituted + 24 AMP + 24 Water + 24 Diphosphate in the cytosol. Anteisoheptadecanoyl-lipoteichoic acid synthesis n=24 unlinked D-alanine substituted, encoded by g.3600.peg.2201.
- Anteisoheptadecanoyllipoteichoic acid (n=24), linked, unsubstituted + 24 UDP-N-acetyl-alpha-D-glucosamine(2-) ⇌ Anteisoheptadecanoyllipoteichoic acid (n=24), linked, N-acetyl-D-glucosamine + 24 proton + 24 UDP in the cytosol. anteisoheptadecanoyl-lipoteichoic acid synthesis (n=24), linked, N-acetylglucosamine substituted, encoded by g.3600.peg.1258.
- 24 D-alanine + 24 ATP + Myristoyllipoteichoic acid (n=24), linked, unsubstituted → 24 AMP + 24 Water + Myristoyllipoteichoic acid (n=24), linked, D-alanine substituted + 24 Diphosphate in the cytosol. Myristoyl-lipoteichoic acid synthesis n=24 unlinked D-alanine substituted, encoded by g.3600.peg.2201.
- 24 D-alanine + 24 ATP + Palmitoyllipoteichoic acid (n=24), linked, unsubstituted → 24 AMP + 24 Water + Palmitoyllipoteichoic acid (n=24), linked, D-alanine substituted + 24 Diphosphate in the cytosol. Palmitoyl-lipoteichoic acid synthesis n=24 unlinked D-alanine substituted, encoded by g.3600.peg.2201.
- Anteisopentadecanoyllipoteichoic acid (n=24), linked, unsubstituted + 24 D-alanine + 24 ATP → Anteisopentadecanoyllipoteichoic acid (n=24), linked, D-alanine substituted + 24 AMP + 24 Water + 24 Diphosphate in the cytosol. Anteisopentadecanoyl-lipoteichoic acid synthesis n=24 unlinked D-alanine substituted, encoded by g.3600.peg.2201.
- 24 D-alanine + 24 ATP + Isotetradecanoyllipoteichoic acid (n=24), linked, unsubstituted → 24 AMP + 24 Water + Isotetradecanoyllipoteichoic acid (n=24), linked, D-alanine substituted + 24 Diphosphate in the cytosol. Isotetradecanoyl-lipoteichoic acid synthesis n=24 unlinked D-alanine substituted, encoded by g.3600.peg.2201.
- 24 D-alanine + 24 ATP + Isopentadecanoyllipoteichoic acid (n=24), linked, unsubstituted → 24 AMP + 24 Water + Isopentadecanoyllipoteichoic acid (n=24), linked, D-alanine substituted + 24 Diphosphate in the cytosol. Isopentadecanoyl-lipoteichoic acid synthesis n=24 unlinked D-alanine substituted, encoded by g.3600.peg.2201.
- 24 D-alanine + 24 ATP + Isohexadecanoyllipoteichoic acid (n=24), linked, unsubstituted → 24 AMP + 24 Water + Isohexadecanoyllipoteichoic acid (n=24), linked, D-alanine substituted + 24 Diphosphate in the cytosol. Isohexadecanoyl-lipoteichoic acid synthesis n=24 unlinked D-alanine substituted, encoded by g.3600.peg.2201.
- Myristoyllipoteichoic acid (n=24), linked, unsubstituted + 24 UDP-N-acetyl-alpha-D-glucosamine(2-) ⇌ 24 proton + Myristoyllipoteichoic acid (n=24), linked, N-acetyl-D-glucosamine + 24 UDP in the cytosol. myristoyl-lipoteichoic acid synthesis (n=24), linked, N-acetylglucosamine substituted, encoded by g.3600.peg.1258.
- Palmitoyllipoteichoic acid (n=24), linked, unsubstituted + 24 UDP-N-acetyl-alpha-D-glucosamine(2-) ⇌ 24 proton + Palmitoyllipoteichoic acid (n=24), linked, N-acetyl-D-glucosamine + 24 UDP in the cytosol. palmitoyl-lipoteichoic acid synthesis (n=24), linked, N-acetylglucosamine substituted, encoded by g.3600.peg.1258.
- Anteisopentadecanoyllipoteichoic acid (n=24), linked, unsubstituted + 24 UDP-N-acetyl-alpha-D-glucosamine(2-) ⇌ Anteisopentadecanoyllipoteichoic acid (n=24), linked, N-acetyl-D-glucosamine + 24 proton + 24 UDP in the cytosol. anteisopentadecanoyl-lipoteichoic acid synthesis (n=24), linked, N-acetylglucosamine substituted, encoded by g.3600.peg.1258.
- Isotetradecanoyllipoteichoic acid (n=24), linked, unsubstituted + 24 UDP-N-acetyl-alpha-D-glucosamine(2-) ⇌ 24 proton + Isotetradecanoyllipoteichoic acid (n=24), linked, N-acetyl-D-glucosamine + 24 UDP in the cytosol. isotetradecanoyl-lipoteichoic acid synthesis (n=24), linked, N-acetylglucosamine substituted, encoded by g.3600.peg.1258.
- Isopentadecanoyllipoteichoic acid (n=24), linked, unsubstituted + 24 UDP-N-acetyl-alpha-D-glucosamine(2-) ⇌ 24 proton + Isopentadecanoyllipoteichoic acid (n=24), linked, N-acetyl-D-glucosamine + 24 UDP in the cytosol. isopentadecanoyl-lipoteichoic acid synthesis (n=24), linked, N-acetylglucosamine substituted, encoded by g.3600.peg.1258.
- Isohexadecanoyllipoteichoic acid (n=24), linked, unsubstituted + 24 UDP-N-acetyl-alpha-D-glucosamine(2-) ⇌ 24 proton + Isohexadecanoyllipoteichoic acid (n=24), linked, N-acetyl-D-glucosamine + 24 UDP in the cytosol. isohexadecanoyl-lipoteichoic acid synthesis (n=24), linked, N-acetylglucosamine substituted, encoded by g.3600.peg.1258.
- proton + Nicotinamide adenine dinucleotide phosphate - reduced + UDP-N-acetyl-3-O-(1-carboxyvinyl)-D-glucosamine → Nicotinamide adenine dinucleotide phosphate + UDP-N-acetylmuramate in the cytosol. UDP-N-acetylenolpyruvoylglucosamine reductase (EC 1.3.1.98), encoded by g.3600.peg.2903.
- L-alanine + ATP + UDP-N-acetylmuramate → ADP + proton + hydrogenphosphate + UDP-N-acetylmuramoyl-L-alanine in the cytosol. UDP-N-acetylmuramoyl-L-alanine synthetase (EC 6.3.2.8), encoded by g.3600.peg.941.
- ATP + D-Glutamate + UDP-N-acetylmuramoyl-L-alanine → ADP + proton + hydrogenphosphate + UDP-N-acetylmuramoyl-L-alanyl-D-glutamate in the cytosol. UDP-N-acetylmuramoyl-L-alanyl-D-glutamate synthetase (EC 6.3.2.9), encoded by g.3600.peg.1246.
- meso-2,6-Diaminoheptanedioate + ATP + UDP-N-acetylmuramoyl-L-alanyl-D-glutamate → ADP + proton + hydrogenphosphate + UDP-N-acetylmuramoyl-L-alanyl-D-gamma-glutamyl-meso-2,6-diaminopimelate in the cytosol. UDP-N-acetylmuramoyl-L-alanyl-D-glutamyl-meso-2,6-diaminopimelate synthetase (EC 6.3.2.13), encoded by unknown gene.
- D-Alanyl-D-alanine + ATP + UDP-N-acetylmuramoyl-L-alanyl-D-gamma-glutamyl-meso-2,6-diaminopimelate → ADP + proton + hydrogenphosphate + UDP-N-acetylmuramoyl-L-alanyl-D-glutamyl-meso-2,6-diaminopimeloyl-D-alanyl-D-alanine in the cytosol. UDP-N-acetylmuramoyl-L-alanyl-D-glutamyl-meso-2,6-diaminopimeloyl-D-alanyl-D-alanine synthetase (EC 6.3.2.10), encoded by g.3600.peg.2021.
- Farnesyl diphosphate + 8 Isopentenyl diphosphate → 8 Diphosphate + Undecaprenyl diphosphate in the cytosol. Undecaprenyl diphosphate synthase (EC 2.5.1, 2.5.1.31, 2.5.1.), encoded by g.3600.peg.1183.
- 2-Octaprenyl-6-methoxy-1,4-benzoquinone + S-Adenosyl-L-methionine → 2-Octaprenyl-3-methyl-6-methoxy-1,4-benzoquinone + S-Adenosyl-L-homocysteine + proton in the cytosol. URFGTT (EC 2.1.1.163, 2.1.1.201), encoded by g.3600.peg.2870.

Subsystem: Cell wall biosynthesis